One subsystem of Model Exported from COBRA Toolbox (ashi198/GSMM_internship), a genome-scale metabolic model of an organism or community that the file does not name: 12 reactions and 15 genes.
The model file names no subsystems; reactions are grouped by the subsystem or pathway that their identifiers have in BiGG, VMH, KEGG or MetaCyc, so a group may be only a fragment of its pathway.

1. acetyl-CoA:phosphate acetyltransferase
   Orthophosphate + Acetyl-CoA ⇌ CoA + Acetyl phosphate  (unknownCompartment1)
   Genes: COBRAProtein195 [WP_102336583.1] or COBRAProtein196 [WP_017088569.1]
   Note: Included by getKEGGModelForOrganism (using HMMs)

2. ATP:acetate phosphotransferase
   ATP + Acetate ⇌ ADP + Acetyl phosphate  (unknownCompartment1)
   Genes: COBRAProtein317 [WP_017107306.1] or COBRAProtein318 [WP_102298611.1]
   Note: Included by getKEGGModelForOrganism (using HMMs)

3. acetyl-phosphate:sulfite S-acetyltransferase (acyl-phosphate hydrolysing, 2-oxoethyl-forming)
   Orthophosphate + Sulfoacetaldehyde ⇌ Sulfite + Acetyl phosphate  (unknownCompartment1)
   Genes: COBRAProtein101 [WP_102296844.1]
   Note: Included by getKEGGModelForOrganism (using HMMs)

4. Taurine, 2-oxoglutarate:O2 oxidoreductase (sulfite-forming)
   Oxygen + 2-Oxoglutarate + Taurine ⇌ CO2 + Succinate + Sulfite + Aminoacetaldehyde  (unknownCompartment1)
   Genes: COBRAProtein731 [WP_102300205.1]
   Note: Included by getKEGGModelForOrganism (using HMMs)

5. 3-sulfo-L-alanine carboxy-lyase (taurine-forming)
   L-Cysteate ⇌ CO2 + Taurine  (unknownCompartment1)
   Genes: COBRAProtein276 [WP_198592804.1]
   Note: Included by getKEGGModelForOrganism (using HMMs)

6. taurine:2-oxoglutarate aminotransferase
   2-Oxoglutarate + Taurine ⇌ L-Glutamate + Sulfoacetaldehyde  (unknownCompartment1)
   Genes: COBRAProtein275 [WP_012604934.1] or COBRAProtein276 [WP_198592804.1] or COBRAProtein277 [WP_102300253.1] or COBRAProtein278 [WP_102298962.1]
   Note: Included by getKEGGModelForOrganism (using HMMs)

7. taurine:ferricytochrome-c oxidoreductase (deaminating)
   H2O + 2 Ferricytochrome c + Taurine ⇌ Ammonia + 2 H+ + 2 Ferrocytochrome c + Sulfoacetaldehyde  (unknownCompartment1)
   Genes: COBRAProtein131 [WP_102364419.1] or COBRAProtein828 [WP_017091714.1]
   Note: Included by getKEGGModelForOrganism (using HMMs)

8. isethionate:NADP+ oxidoreductase
   NADPH + H+ + Sulfoacetaldehyde ⇌ NADP+ + 2-Hydroxyethanesulfonate  (unknownCompartment1)
   Genes: COBRAProtein27 [WP_102295551.1]
   Note: Included by getKEGGModelForOrganism (using HMMs)

9. taurine:pyruvate aminotransferase
   Pyruvate + Taurine ⇌ L-Alanine + Sulfoacetaldehyde  (unknownCompartment1)
   Genes: COBRAProtein275 [WP_012604934.1] or COBRAProtein276 [WP_198592804.1] or COBRAProtein277 [WP_102300253.1] or COBRAProtein278 [WP_102298962.1]
   Note: Included by getKEGGModelForOrganism (using HMMs)

10. sulfoacetaldehyde:NAD+ oxidoreductase
   H2O + NAD+ + Sulfoacetaldehyde → NADH + H+ + Sulfoacetate  (unknownCompartment1)
   Genes: COBRAProtein317 [WP_017107306.1] or COBRAProtein318 [WP_102298611.1]
   Note: Included by getKEGGModelForOrganism (using HMMs)

11. (5-L-glutamyl)-peptide:taurine 5-glutamyltransferase
   Taurine + (5-L-Glutamyl)-peptide → Peptide + 5-L-Glutamyl-taurine  (unknownCompartment1)
   Genes: COBRAProtein220 [WP_102300293.1] or COBRAProtein221 [WP_102295032.1]
   Note: Included by getKEGGModelForOrganism (using HMMs)

12. 3-sulfino-L-alanine carboxy-lyase
   3-Sulfino-L-alanine ⇌ CO2 + Hypotaurine  (unknownCompartment1)
   Genes: COBRAProtein276 [WP_198592804.1]
   Note: Included by getKEGGModelForOrganism (using HMMs)

Subsystem: Taurine and hypotaurine metabolism